A KEGG organism pathway
Organism: Kocuria rosea (Prokaryotes > Bacteria > Actinomycetota > Kocuria) (part 4 of 7)
Derived from the reference map by orthology, which does not show that the pathway is active here.

Reaction sequence 65
5. Adenylated molybdopterin <=> Molybdoenzyme molybdenum cofactor. Adenylated molybdopterin + Molybdate <=> Molybdoenzyme molybdenum cofactor + AMP + H2O (R09735, EC 2.10.1.1). Catalysed by molybdopterin molybdotransferase: EQG70_14840, EQG70_14870.

Reaction sequence 66
1. L-Ornithine <=> L-Glutamate 5-semialdehyde. L-Ornithine + 2-Oxoglutarate <=> L-Glutamate 5-semialdehyde + L-Glutamate (R00667, EC 2.6.1.13). Catalysed by ornithine--oxo-acid transaminase: rocD (EQG70_16755).
2. L-Glutamate 5-semialdehyde <=> (S)-1-Pyrroline-5-carboxylate. L-Glutamate 5-semialdehyde <=> (S)-1-Pyrroline-5-carboxylate + H2O (R03314). Non-enzymatic.
3. (S)-1-Pyrroline-5-carboxylate <=> L-Proline. L-Proline + NAD+ <=> (S)-1-Pyrroline-5-carboxylate + NADH + H+ (R01248, EC 1.5.1.2). Catalysed by pyrroline-5-carboxylate reductase: EQG70_05170. Alternatively: Reaction R01251 (EQG70_05170), as in step 4 of reaction sequence 33.
4. L-Proline <=> (S)-1-Pyrroline-5-carboxylate. Reaction R01253 (EQG70_02795, EQG70_03835), as in step 1 of reaction sequence 41.

Reaction sequence 67 (genes listed for only part of it)
1. Decaprenol phosphate + UDP-N-acetyl-D-glucosamine <=> GlcNAc-pyrophosphoryldecaprenol. UDP-N-acetyl-D-glucosamine + Decaprenol phosphate <=> UMP + GlcNAc-pyrophosphoryldecaprenol (R12075, EC 2.7.8.35). Catalysed by UDP-GlcNAc:undecaprenyl-phosphate/decaprenyl-phosphate GlcNAc-1-phosphate transferase: EQG70_07115.
2. GlcNAc-pyrophosphoryldecaprenol + dTDP-L-rhamnose <=> Rhamnosyl-N-acetyl-glucosaminyl-decaprenyl diphosphate. Reaction R12077. No gene is listed for this step.
3. Rhamnosyl-N-acetyl-glucosaminyl-decaprenyl diphosphate + UDP-alpha-D-galactofuranose <=> Glycolipid 3. UDP-alpha-D-galactofuranose + Rhamnosyl-N-acetyl-glucosaminyl-decaprenyl diphosphate <=> UDP + Glycolipid 3 (R12078, EC 2.4.1.287). Catalysed by rhamnopyranosyl-N-acetylglucosaminyl-diphospho-decaprenol beta-1,3/1,4-galactofuranosyltransferase: EQG70_07100.
4. Glycolipid 3 <=> Glycolipid 4. UDP-alpha-D-galactofuranose + Glycolipid 3 <=> UDP + Glycolipid 4 (R12079, EC 2.4.1.287). Catalysed by rhamnopyranosyl-N-acetylglucosaminyl-diphospho-decaprenol beta-1,3/1,4-galactofuranosyltransferase: EQG70_07100.
5. Glycolipid 4 <=> Glycolipid 5. UDP-alpha-D-galactofuranose + Glycolipid 4 <=> UDP + Glycolipid 5 (R12080, EC 2.4.1.288). Catalysed by galactofuranosylgalactofuranosylrhamnosyl-N-acetylglucosaminyl-diphospho-decaprenol beta-1,5/1,6-galactofuranosyltransferase: EQG70_06755.

Reaction sequence 68
1. Chorismate <=> Prephenate (R01715, EC 5.4.99.5). Catalysed by chorismate mutase: EQG70_06660.
2. Prephenate <=> Phenylpyruvate. Prephenate <=> Phenylpyruvate + H2O + CO2 (R01373, EC 4.2.1.51). Catalysed by prephenate dehydratase: pheA (EQG70_14450).
3. Phenylpyruvate <=> L-Phenylalanine. L-Phenylalanine + 2-Oxoglutarate <=> Phenylpyruvate + L-Glutamate (R00694, EC 2.6.1.1, 2.6.1.9). Catalysed by aspartate aminotransferase: EQG70_05665; histidinol-phosphate aminotransferase: EQG70_04265, EQG70_11715.

Reaction sequence 69
1. Chorismate <=> Prephenate. Reaction R01715 (EQG70_06660), as in step 1 of reaction sequence 68.
2. Prephenate <=> 3-(4-Hydroxyphenyl)pyruvate. Prephenate + NAD+ <=> 3-(4-Hydroxyphenyl)pyruvate + CO2 + NADH + H+ (R01728, EC 1.3.1.12). Catalysed by prephenate dehydrogenase: EQG70_11400.
3. 3-(4-Hydroxyphenyl)pyruvate <=> L-Tyrosine. L-Tyrosine + 2-Oxoglutarate <=> 3-(4-Hydroxyphenyl)pyruvate + L-Glutamate (R00734, EC 2.6.1.1, 2.6.1.9). Catalysed by aspartate aminotransferase: EQG70_05665; histidinol-phosphate aminotransferase: EQG70_04265, EQG70_11715.

Reaction sequence 70 (genes listed for only part of it)
1. L-Glutamate <=> 4-Aminobutanoate. Reaction R00261. No gene is listed for this step.
2. 4-Aminobutanoate <=> Succinate semialdehyde. 4-Aminobutanoate + 2-Oxoglutarate <=> Succinate semialdehyde + L-Glutamate (R01648, EC 2.6.1.19). Catalysed by 4-aminobutyrate aminotransferase: EQG70_03265; 4-aminobutyrate aminotransferase / (S)-3-amino-2-methylpropionate transaminase / 5-aminovalerate transaminase: gabT (EQG70_14475).
3. Succinate semialdehyde <=> Succinate. Succinate semialdehyde + NAD+ + H2O <=> Succinate + NADH + H+ (R00713, EC 1.2.1.16). Catalysed by succinate-semialdehyde dehydrogenase / glutarate-semialdehyde dehydrogenase: EQG70_00865, EQG70_03260, EQG70_14470, EQG70_15490. Alternatively: Succinate semialdehyde + NADP+ + H2O <=> Succinate + NADPH + H+ (R00714, EC 1.2.1.16, 1.2.1.79). Catalysed by succinate-semialdehyde dehydrogenase / glutarate-semialdehyde dehydrogenase: EQG70_00865, EQG70_03260, EQG70_14470, EQG70_15490.

Reaction sequence 71 (genes listed for only part of it)
1. Sulfate <=> Adenylyl sulfate. ATP + Sulfate <=> Diphosphate + Adenylyl sulfate (R00529, EC 2.7.7.4). Catalysed by sulfate adenylyltransferase subunit 1: EQG70_02990; sulfate adenylyltransferase subunit 2: cysD (EQG70_02985).
2. Adenylyl sulfate <=> 3'-Phosphoadenylyl sulfate. Reaction R00509. No gene is listed for this step.
3. 3'-Phosphoadenylyl sulfate <=> Sulfite. Thioredoxin + 3'-Phosphoadenylyl sulfate <=> Thioredoxin disulfide + Sulfite + Adenosine 3',5'-bisphosphate (R02021, EC 1.8.4.8). Catalysed by phosphoadenosine phosphosulfate reductase: EQG70_02980.
4. Sulfite <=> Hydrogen sulfide. Hydrogen sulfide + 6 Oxidized ferredoxin + 3 H2O <=> Sulfite + 6 Reduced ferredoxin + 6 H+ (R00859, EC 1.8.7.1). Catalysed by sulfite reductase (ferredoxin): EQG70_02975.

Reaction sequence 72 (genes listed for only part of it)
1. Pyruvate <=> (R)-2-Methylmalate. Reaction R07399. No gene is listed for this step.
2. (R)-2-Methylmalate <=> 2-Methylmaleate. (R)-2-Methylmalate <=> 2-Methylmaleate + H2O (R03896, EC 4.2.1.35). Catalysed by 3-isopropylmalate/(R)-2-methylmalate dehydratase large subunit: leuC; 3-isopropylmalate/(R)-2-methylmalate dehydratase small subunit: leuD.
3. 2-Methylmaleate <=> D-erythro-3-Methylmalate. 2-Methylmaleate + H2O <=> D-erythro-3-Methylmalate (R03898, EC 4.2.1.35). Catalysed by 3-isopropylmalate/(R)-2-methylmalate dehydratase large subunit: leuC; 3-isopropylmalate/(R)-2-methylmalate dehydratase small subunit: leuD.
4. D-erythro-3-Methylmalate <=> 2-Oxobutanoate. 2-Oxobutanoate + CO2 + NADH + H+ <=> D-erythro-3-Methylmalate + NAD+ (R00994, EC 1.1.1.85). Catalysed by 3-isopropylmalate dehydrogenase: EQG70_07370.

Reaction sequence 73 (genes listed for only part of it)
1. Catechol <=> cis,cis-Muconate. Catechol + Oxygen <=> cis,cis-Muconate (R00817, EC 1.13.11.1). Catalysed by catechol 1,2-dioxygenase: catA (EQG70_04365).
2. cis,cis-Muconate <=> (S)-5-Oxo-2,5-dihydrofuran-2-acetate. Reaction R06989. No gene is listed for this step.
3. (S)-5-Oxo-2,5-dihydrofuran-2-acetate <=> 2-Oxo-2,3-dihydrofuran-5-acetate (R06990, EC 5.3.3.4). Catalysed by muconolactone D-isomerase: catC (EQG70_04335).
4. 2-Oxo-2,3-dihydrofuran-5-acetate <=> 3-Oxoadipate. 2-Oxo-2,3-dihydrofuran-5-acetate + H2O <=> 3-Oxoadipate (R02991, EC 3.1.1.24). Catalysed by 3-oxoadipate enol-lactonase: EQG70_03450.

Reaction sequence 74 (genes listed for only part of it)
1. Triacylglycerol <=> 1,2-Diacyl-sn-glycerol. Triacylglycerol + H2O <=> 1,2-Diacyl-sn-glycerol + Fatty acid (R02250, EC 3.1.1.3). Catalysed by triacylglycerol lipase: EQG70_07440.
2. 1,2-Diacyl-sn-glycerol <=> 1-Acylglycerol. 1,2-Diacyl-sn-glycerol + H2O <=> 1-Acylglycerol + Fatty acid (R02687, EC 3.1.1.3). Catalysed by triacylglycerol lipase: EQG70_07440.
3. 1-Acylglycerol <=> Glycerol. Reaction R01351. No gene is listed for this step.

Reaction sequence 75 (genes listed for only part of it)
1. Toluene <=> Benzyl alcohol. Reaction R02550. No gene is listed for this step.
2. Benzyl alcohol <=> Benzaldehyde. Benzyl alcohol + NAD+ <=> Benzaldehyde + NADH + H+ (R01763, EC 1.1.1.90). Catalysed by aryl-alcohol dehydrogenase: EQG70_16615.
3. Benzaldehyde <=> Benzoate. Benzaldehyde + NAD+ + H2O <=> Benzoate + NADH + H+ (R01419, EC 1.2.1.28). Catalysed by benzaldehyde dehydrogenase (NAD): EQG70_02635.

Further reactions
* Acetoacetyl-[acp] <=> (3R)-3-Hydroxybutanoyl-[acyl-carrier protein]. (3R)-3-Hydroxybutanoyl-[acyl-carrier protein] + NADP+ <=> Acetoacetyl-[acp] + NADPH + H+ (R04533, EC 1.1.1.100). Catalysed by 3-oxoacyl-[acyl-carrier protein] reductase: EQG70_10275, EQG70_10280, EQG70_12180, EQG70_16940, EQG70_16945.
* Butyryl-[acp] + Malonyl-[acyl-carrier protein] <=> 3-Oxohexanoyl-[acp]. Butyryl-[acp] + Malonyl-[acyl-carrier protein] <=> 3-Oxohexanoyl-[acp] + CO2 + Acyl-carrier protein (R04952, EC 2.3.1.179). Catalysed by 3-oxoacyl-[acyl-carrier-protein] synthase II: EQG70_07760.
* 3-Oxohexanoyl-[acp] <=> (3R)-3-Hydroxyhexanoyl-[acyl-carrier protein]. (3R)-3-Hydroxyhexanoyl-[acyl-carrier protein] + NADP+ <=> 3-Oxohexanoyl-[acp] + NADPH + H+ (R04953, EC 1.1.1.100). Catalysed by 3-oxoacyl-[acyl-carrier protein] reductase: EQG70_10275, EQG70_10280, EQG70_12180, EQG70_16940, EQG70_16945.
* Hexanoyl-[acp] + Malonyl-[acyl-carrier protein] <=> 3-Oxooctanoyl-[acp]. Hexanoyl-[acp] + Malonyl-[acyl-carrier protein] <=> 3-Oxooctanoyl-[acp] + CO2 + Acyl-carrier protein (R04957, EC 2.3.1.179). Catalysed by 3-oxoacyl-[acyl-carrier-protein] synthase II: EQG70_07760.
* 3-Oxooctanoyl-[acp] <=> (3R)-3-Hydroxyoctanoyl-[acyl-carrier protein]. (3R)-3-Hydroxyoctanoyl-[acyl-carrier protein] + NADP+ <=> 3-Oxooctanoyl-[acp] + NADPH + H+ (R04536, EC 1.1.1.100). Catalysed by 3-oxoacyl-[acyl-carrier protein] reductase: EQG70_10275, EQG70_10280, EQG70_12180, EQG70_16940, EQG70_16945.
* Octanoyl-[acp] + Malonyl-[acyl-carrier protein] <=> 3-Oxodecanoyl-[acp]. Octanoyl-[acp] + Malonyl-[acyl-carrier protein] <=> 3-Oxodecanoyl-[acp] + CO2 + Acyl-carrier protein (R04960, EC 2.3.1.179). Catalysed by 3-oxoacyl-[acyl-carrier-protein] synthase II: EQG70_07760.
* 3-Oxodecanoyl-[acp] <=> (3R)-3-Hydroxydecanoyl-[acyl-carrier protein]. (3R)-3-Hydroxydecanoyl-[acyl-carrier protein] + NADP+ <=> 3-Oxodecanoyl-[acp] + NADPH (R04534, EC 1.1.1.100). Catalysed by 3-oxoacyl-[acyl-carrier protein] reductase: EQG70_10275, EQG70_10280, EQG70_12180, EQG70_16940, EQG70_16945.
* Decanoyl-[acp] + Malonyl-[acyl-carrier protein] <=> 3-Oxododecanoyl-[acp]. Decanoyl-[acp] + Malonyl-[acyl-carrier protein] <=> 3-Oxododecanoyl-[acp] + CO2 + Acyl-carrier protein (R04963, EC 2.3.1.179). Catalysed by 3-oxoacyl-[acyl-carrier-protein] synthase II: EQG70_07760.
* 3-Oxododecanoyl-[acp] <=> (3R)-3-Hydroxydodecanoyl-[acyl-carrier protein]. (3R)-3-Hydroxydodecanoyl-[acyl-carrier protein] + NADP+ <=> 3-Oxododecanoyl-[acp] + NADPH + H+ (R04964, EC 1.1.1.100). Catalysed by 3-oxoacyl-[acyl-carrier protein] reductase: EQG70_10275, EQG70_10280, EQG70_12180, EQG70_16940, EQG70_16945.
* Dodecanoyl-[acyl-carrier protein] + Malonyl-[acyl-carrier protein] <=> 3-Oxotetradecanoyl-[acp]. Dodecanoyl-[acyl-carrier protein] + Malonyl-[acyl-carrier protein] <=> 3-Oxotetradecanoyl-[acp] + CO2 + Acyl-carrier protein (R04726, EC 2.3.1.179). Catalysed by 3-oxoacyl-[acyl-carrier-protein] synthase II: EQG70_07760.
* 3-Oxotetradecanoyl-[acp] <=> (3R)-3-Hydroxytetradecanoyl-[acyl-carrier protein]. (3R)-3-Hydroxytetradecanoyl-[acyl-carrier protein] + NADP+ <=> 3-Oxotetradecanoyl-[acp] + NADPH + H+ (R04566, EC 1.1.1.100). Catalysed by 3-oxoacyl-[acyl-carrier protein] reductase: EQG70_10275, EQG70_10280, EQG70_12180, EQG70_16940, EQG70_16945.
* Tetradecanoyl-[acp] + Malonyl-[acyl-carrier protein] <=> 3-Oxohexadecanoyl-[acp]. Tetradecanoyl-[acp] + Malonyl-[acyl-carrier protein] <=> 3-Oxohexadecanoyl-[acp] + CO2 + Acyl-carrier protein (R04968, EC 2.3.1.179). Catalysed by 3-oxoacyl-[acyl-carrier-protein] synthase II: EQG70_07760.
* 3-Oxohexadecanoyl-[acp] <=> (3R)-3-Hydroxypalmitoyl-[acyl-carrier protein]. (3R)-3-Hydroxypalmitoyl-[acyl-carrier protein] + NADP+ <=> 3-Oxohexadecanoyl-[acp] + NADPH + H+ (R04543, EC 1.1.1.100). Catalysed by 3-oxoacyl-[acyl-carrier protein] reductase: EQG70_10275, EQG70_10280, EQG70_12180, EQG70_16940, EQG70_16945.
* Palmitoyl-CoA <=> trans-Hexadec-2-enoyl-CoA. Palmitoyl-CoA + FAD <=> trans-Hexadec-2-enoyl-CoA + FADH2 (R01279, EC 1.3.3.6). Catalysed by acyl-CoA oxidase: EQG70_12195.
* trans-Hexadec-2-enoyl-CoA <=> (S)-3-Hydroxyhexadecanoyl-CoA. (S)-3-Hydroxyhexadecanoyl-CoA <=> trans-Hexadec-2-enoyl-CoA + H2O (R04738, EC 4.2.1.17). Catalysed by enoyl-CoA hydratase: EQG70_03125.
* Tetradecanoyl-CoA <=> trans-Tetradec-2-enoyl-CoA. Tetradecanoyl-CoA + FAD <=> trans-Tetradec-2-enoyl-CoA + FADH2 (R03990, EC 1.3.3.6). Catalysed by acyl-CoA oxidase: EQG70_12195.
* trans-Tetradec-2-enoyl-CoA <=> (S)-3-Hydroxytetradecanoyl-CoA. (S)-3-Hydroxytetradecanoyl-CoA <=> trans-Tetradec-2-enoyl-CoA + H2O (R04740, EC 4.2.1.17). Catalysed by enoyl-CoA hydratase: EQG70_03125.
* Lauroyl-CoA <=> 2-trans-Dodecenoyl-CoA. Lauroyl-CoA + FAD <=> 2-trans-Dodecenoyl-CoA + FADH2 (R03857, EC 1.3.3.6). Catalysed by acyl-CoA oxidase: EQG70_12195.
* 2-trans-Dodecenoyl-CoA <=> (S)-3-Hydroxydodecanoyl-CoA. (S)-3-Hydroxydodecanoyl-CoA <=> 2-trans-Dodecenoyl-CoA + H2O (R04170, EC 4.2.1.17). Catalysed by enoyl-CoA hydratase: EQG70_03125.
* Decanoyl-CoA <=> trans-Dec-2-enoyl-CoA. Decanoyl-CoA + FAD <=> trans-Dec-2-enoyl-CoA + FADH2 (R04754, EC 1.3.3.6). Catalysed by acyl-CoA oxidase: EQG70_12195.
* trans-Dec-2-enoyl-CoA <=> (S)-Hydroxydecanoyl-CoA. (S)-Hydroxydecanoyl-CoA <=> trans-Dec-2-enoyl-CoA + H2O (R04744, EC 4.2.1.17). Catalysed by enoyl-CoA hydratase: EQG70_03125.
* Octanoyl-CoA <=> trans-Oct-2-enoyl-CoA. Octanoyl-CoA + FAD <=> trans-Oct-2-enoyl-CoA + FADH2 (R03777, EC 1.3.3.6). Catalysed by acyl-CoA oxidase: EQG70_12195.
* trans-Oct-2-enoyl-CoA <=> (S)-3-Hydroxyoctanoyl-CoA. (S)-3-Hydroxyoctanoyl-CoA <=> trans-Oct-2-enoyl-CoA + H2O (R04746, EC 4.2.1.17). Catalysed by enoyl-CoA hydratase: EQG70_03125.
* Hexanoyl-CoA <=> trans-Hex-2-enoyl-CoA. Hexanoyl-CoA + FAD <=> trans-Hex-2-enoyl-CoA + FADH2 (R04751, EC 1.3.3.6). Catalysed by acyl-CoA oxidase: EQG70_12195.
* trans-Hex-2-enoyl-CoA <=> (S)-Hydroxyhexanoyl-CoA. (S)-Hydroxyhexanoyl-CoA <=> trans-Hex-2-enoyl-CoA + H2O (R04749, EC 4.2.1.17). Catalysed by enoyl-CoA hydratase: EQG70_03125.
* 3-Oxohexanoyl-CoA <=> Butanoyl-CoA + Acetyl-CoA. Acetyl-CoA + Butanoyl-CoA <=> CoA + 3-Oxohexanoyl-CoA (R01177, EC 2.3.1.9). Catalysed by acetyl-CoA C-acetyltransferase: EQG70_02135, EQG70_03495, EQG70_04855, EQG70_12185.
* Butanoyl-CoA <=> Crotonoyl-CoA. Butanoyl-CoA + FAD <=> FADH2 + Crotonoyl-CoA (R01175, EC 1.3.3.6). Catalysed by acyl-CoA oxidase: EQG70_12195.
* Crotonoyl-CoA <=> (S)-3-Hydroxybutanoyl-CoA. (S)-3-Hydroxybutanoyl-CoA <=> Crotonoyl-CoA + H2O (R03026, EC 4.2.1.150, 4.2.1.17). Catalysed by enoyl-CoA hydratase: EQG70_03125; short-chain-enoyl-CoA hydratase: EQG70_00675, EQG70_03415.
* Acetoacetyl-CoA <=> Acetyl-CoA. 2 Acetyl-CoA <=> CoA + Acetoacetyl-CoA (R00238, EC 2.3.1.9). Catalysed by acetyl-CoA C-acetyltransferase: EQG70_02135, EQG70_03495, EQG70_04855, EQG70_12185.
* 3-Oxopropanoate <=> 3-Hydroxypropanoate. 3-Hydroxypropanoate + NADP+ <=> 3-Oxopropanoate + NADPH + H+ (R09289, EC 1.1.1.-). Catalysed by 3-hydroxypropanoate dehydrogenase: EQG70_15430.
* 3-Hydroxypropionyl-CoA <=> Propenoyl-CoA. 3-Hydroxypropionyl-CoA <=> Propenoyl-CoA + H2O (R03045, EC 4.2.1.17). Catalysed by enoyl-CoA hydratase: EQG70_03125.
* Propanoyl-CoA <=> (S)-Methylmalonyl-CoA. ATP + Propanoyl-CoA + HCO3- <=> ADP + Orthophosphate + (S)-Methylmalonyl-CoA (R01859, EC 6.4.1.3). Catalysed by acetyl-CoA/propionyl-CoA/long-chain acyl-CoA carboxylase, biotin carboxylase, biotin carboxyl carrier protein: EQG70_12285, EQG70_16355; propionyl-CoA/long-chain acyl-CoA carboxylase carboxyl transferase subunit: EQG70_12240.
* Catechol <=> 2-Hydroxymuconate semialdehyde. Catechol + Oxygen <=> 2-Hydroxymuconate semialdehyde (R00816, EC 1.13.11.2). Catalysed by catechol 2,3-dioxygenase: EQG70_17560; catechol 2,3-dioxygenase: EQG70_01130.
* 2-Hydroxymuconate <=> gamma-Oxalocrotonate (R03966, EC 5.3.2.6). Catalysed by 4-oxalocrotonate tautomerase: EQG70_17840.
* 4-Methylcatechol <=> 2-Hydroxy-5-methyl-cis,cis-muconic semialdehyde. 4-Methylcatechol + Oxygen <=> 2-Hydroxy-5-methyl-cis,cis-muconic semialdehyde (R05295, EC 1.13.11.2). Catalysed by catechol 2,3-dioxygenase: EQG70_17560; catechol 2,3-dioxygenase: EQG70_01130.
* 2-Hydroxy-5-methyl-cis,cis-muconate <=> 2-Oxo-5-methyl-cis-muconate (R05389, EC 5.3.2.6). Catalysed by 4-oxalocrotonate tautomerase: EQG70_17840.
* OPC8-CoA <=> trans-2-Enoyl-OPC8-CoA. OPC8-CoA + FAD <=> trans-2-Enoyl-OPC8-CoA + FADH2 (R07888, EC 1.3.3.6). Catalysed by acyl-CoA oxidase: EQG70_12195.
* OPC6-CoA <=> trans-2-Enoyl-OPC6-CoA. OPC6-CoA + FAD <=> trans-2-Enoyl-OPC6-CoA + FADH2 (R07892, EC 1.3.3.6). Catalysed by acyl-CoA oxidase: EQG70_12195.
* OPC4-CoA <=> trans-2-Enoyl-OPC4-CoA. OPC4-CoA + FAD <=> trans-2-Enoyl-OPC4-CoA + FADH2 (R07896, EC 1.3.3.6). Catalysed by acyl-CoA oxidase: EQG70_12195.
* 2-Oxoglutarate <=> L-Glutamate. L-Glutamate + NADP+ + H2O <=> 2-Oxoglutarate + Ammonia + NADPH + H+ (R00248, EC 1.4.1.13, 1.4.1.3, 1.4.1.4). Catalysed by glutamate dehydrogenase (NAD(P)+): EQG70_17085; glutamate dehydrogenase (NADP+): EQG70_05205; glutamate synthase (NADPH) large chain: EQG70_10755; glutamate synthase (NADPH) small chain: EQG70_10750.
* D-Erythrose 4-phosphate + Glycerone phosphate <=> Sedoheptulose 1,7-bisphosphate. Sedoheptulose 1,7-bisphosphate <=> Glycerone phosphate + D-Erythrose 4-phosphate (R01829, EC 4.1.2.13). Catalysed by fructose-bisphosphate aldolase, class II: EQG70_03180.
* L-Methionine <=> S-Adenosyl-L-methionine. Orthophosphate + Diphosphate + S-Adenosyl-L-methionine <=> ATP + L-Methionine + H2O (R00177, EC 2.5.1.6). Catalysed by S-adenosylmethionine synthetase: EQG70_09455.
* 5'-Methylthioadenosine <=> 5-Methylthio-D-ribose. 5'-Methylthioadenosine + H2O <=> Adenine + 5-Methylthio-D-ribose (R01401, EC 3.2.2.9). Catalysed by adenosylhomocysteine nucleosidase: EQG70_08220.
* 5'-Methylthioadenosine <=> S-Methyl-5-thio-D-ribose 1-phosphate. 5'-Methylthioadenosine + Orthophosphate <=> Adenine + S-Methyl-5-thio-D-ribose 1-phosphate (R01402, EC 2.4.2.28). Catalysed by purine-nucleoside/S-methyl-5'-thioadenosine phosphorylase / adenosine deaminase: EQG70_11210.
* Uroporphyrinogen III <=> Precorrin 2. 2 S-Adenosyl-L-methionine + Uroporphyrinogen III <=> 2 S-Adenosyl-L-homocysteine + Precorrin 2 (R03194, EC 2.1.1.107). Catalysed by uroporphyrin-III C-methyltransferase: cobA (EQG70_12420).
* Dolichyl phosphate D-mannose + [Protein]-L-serine <=> (Man)1 (Ser/Thr)1. Dolichyl phosphate D-mannose + [Protein]-L-serine <=> Dolichyl phosphate + G13027 (R07620, EC 2.4.1.109). Catalysed by dolichyl-phosphate-mannose-protein mannosyltransferase: EQG70_12940.
* 5-Aminopentanoate <=> 5-Oxopentanoate. 5-Aminopentanoate + 2-Oxoglutarate <=> 5-Oxopentanoate + L-Glutamate (R02274, EC 2.6.1.48). Catalysed by 4-aminobutyrate aminotransferase / (S)-3-amino-2-methylpropionate transaminase / 5-aminovalerate transaminase: gabT.
* 5-Oxopentanoate <=> Glutarate. 5-Oxopentanoate + NAD+ + H2O <=> Glutarate + NADH + H+ (R02401, EC 1.2.1.20). Catalysed by succinate-semialdehyde dehydrogenase / glutarate-semialdehyde dehydrogenase: EQG70_00865, EQG70_03260, EQG70_14470, EQG70_15490.
* Glutaryl-CoA <=> Crotonoyl-CoA. Glutaryl-CoA + Electron-transferring flavoprotein <=> Crotonoyl-CoA + Reduced electron-transferring flavoprotein + CO2 (R02488, EC 1.3.8.6). Catalysed by glutaryl-CoA dehydrogenase: EQG70_00335, EQG70_00655, EQG70_00695, EQG70_03160, EQG70_15190.
* L-2-Aminoadipate <=> 2-Oxoadipate. L-2-Aminoadipate + 2-Oxoglutarate <=> 2-Oxoadipate + L-Glutamate (R01939, EC 2.6.1.39). Catalysed by 2-aminoadipate transaminase: EQG70_03250, EQG70_15460.
* Malonyl-[acp] methyl ester <=> 3-Ketoglutaryl-[acp] methyl ester. Malonyl-[acp] methyl ester + Malonyl-[acyl-carrier protein] <=> 3-Ketoglutaryl-[acp] methyl ester + CO2 + Acyl-carrier protein (R10115, EC 2.3.1.179). Catalysed by 3-oxoacyl-[acyl-carrier-protein] synthase II: EQG70_07760.
* 3-Ketoglutaryl-[acp] methyl ester <=> 3-Hydroxyglutaryl-[acp] methyl ester. 3-Ketoglutaryl-[acp] methyl ester + NADPH + H+ <=> 3-Hydroxyglutaryl-[acp] methyl ester + NADP+ (R10116, EC 1.1.1.100). Catalysed by 3-oxoacyl-[acyl-carrier protein] reductase: EQG70_10275, EQG70_10280, EQG70_12180, EQG70_16940, EQG70_16945.
* Glutaryl-[acp] methyl ester <=> 3-Ketopimeloyl-[acp] methyl ester. Glutaryl-[acp] methyl ester + Malonyl-[acyl-carrier protein] <=> 3-Ketopimeloyl-[acp] methyl ester + CO2 + Acyl-carrier protein (R10119, EC 2.3.1.179). Catalysed by 3-oxoacyl-[acyl-carrier-protein] synthase II: EQG70_07760.
* 3-Ketopimeloyl-[acp] methyl ester <=> 3-Hydroxypimeloyl-[acp] methyl ester. 3-Ketopimeloyl-[acp] methyl ester + NADPH + H+ <=> 3-Hydroxypimeloyl-[acp] methyl ester + NADP+ (R10120, EC 1.1.1.100). Catalysed by 3-oxoacyl-[acyl-carrier protein] reductase: EQG70_10275, EQG70_10280, EQG70_12180, EQG70_16940, EQG70_16945.
* 2-Methoxy-6-all-trans-polyprenyl-1,4-benzoquinol <=> 5-Methoxy-2-methyl-3-(all-trans-polyprenyl)benzene-1,4-diol. S-Adenosyl-L-methionine + 2-Methoxy-6-all-trans-polyprenyl-1,4-benzoquinol <=> S-Adenosyl-L-homocysteine + 5-Methoxy-2-methyl-3-(all-trans-polyprenyl)benzene-1,4-diol (R09737, EC 2.1.1.201). Catalysed by demethylmenaquinone methyltransferase / 2-methoxy-6-polyprenyl-1,4-benzoquinol methylase: EQG70_05395.
* UDP-glucose <=> UDP-glucuronate. UDP-glucose + H2O + 2 NAD+ <=> UDP-glucuronate + 2 NADH + 2 H+ (R00286, EC 1.1.1.22). Catalysed by UDPglucose 6-dehydrogenase: EQG70_07565.
* Xylitol <=> D-Xylulose. Xylitol + NAD+ <=> D-Xylulose + NADH + H+ (R01896, EC 1.1.1.14, 1.1.1.9). Catalysed by L-iditol 2-dehydrogenase: EQG70_00080; D-xylulose reductase: EQG70_00825.
* D-Xylulose <=> D-Xylulose 5-phosphate. ATP + D-Xylulose <=> ADP + D-Xylulose 5-phosphate (R01639, EC 2.7.1.17). Catalysed by xylulokinase: xylB (EQG70_16335).
* trans-Cinnamate <=> cis-3-(3-Carboxyethenyl)-3,5-cyclohexadiene-1,2-diol. trans-Cinnamate + Oxygen + NADH + H+ <=> cis-3-(3-Carboxyethenyl)-3,5-cyclohexadiene-1,2-diol + NAD+ (R06783, EC 1.14.12.19). Catalysed by 3-phenylpropionate/trans-cinnamate dioxygenase ferredoxin component: EQG70_16580.
* trans-3-Hydroxycinnamate <=> trans-2,3-Dihydroxycinnamate. trans-3-Hydroxycinnamate + Oxygen + NADH + H+ <=> trans-2,3-Dihydroxycinnamate + H2O + NAD+ (R06787, EC 1.14.13.127). Catalysed by 3-(3-hydroxy-phenyl)propionate hydroxylase: EQG70_03430.
* 3,4-Dihydroxy-L-phenylalanine <=> 4,5-seco-Dopa. 3,4-Dihydroxy-L-phenylalanine + Oxygen <=> 4,5-seco-Dopa (R08836, EC 1.13.11.-). Catalysed by 4,5-DOPA dioxygenase extradiol: ygiD (EQG70_15450).
* Oxaloacetate <=> L-Aspartate. L-Aspartate + 2-Oxoglutarate <=> Oxaloacetate + L-Glutamate (R00355, EC 2.6.1.1). Catalysed by aspartate aminotransferase: EQG70_05665.
* Pyruvate <=> L-Alanine. L-Alanine + 2-Oxoglutarate <=> Pyruvate + L-Glutamate (R00258, EC 2.6.1.2). Catalysed by alanine-synthesizing transaminase: EQG70_06250.
* (6Z,9Z,12Z,15Z,18Z,21Z)-Tetracosahexaenoyl-CoA => (2E,6Z,9Z,12Z,15Z,18Z,21Z)-Tetracosaheptaenoyl-CoA. (6Z,9Z,12Z,15Z,18Z,21Z)-Tetracosahexaenoyl-CoA + Oxygen <=> (2E,6Z,9Z,12Z,15Z,18Z,21Z)-Tetracosaheptaenoyl-CoA + Hydrogen peroxide (R07934, EC 1.3.3.6). Catalysed by acyl-CoA oxidase: EQG70_12195.
* (6Z,9Z,12Z,15Z,18Z)-Tetracosapentaenoyl-CoA => (2E,6Z,9Z,12Z,15Z,18Z)-Tetracosahexaenoyl-CoA. (6Z,9Z,12Z,15Z,18Z)-Tetracosapentaenoyl-CoA + Oxygen <=> (2E,6Z,9Z,12Z,15Z,18Z)-Tetracosahexaenoyl-CoA + Hydrogen peroxide (R07950, EC 1.3.3.6). Catalysed by acyl-CoA oxidase: EQG70_12195.
* Anthraniloyl-CoA <=> 2-Methylquinolin-4-ol. Anthraniloyl-CoA + 2 Malonyl-CoA <=> 2-Methylquinolin-4-ol + 3 CO2 + 3 CoA (R12049, EC 2.3.1.-). Catalysed by acyl carrier protein: EQG70_07765.
* Indoleglycerol phosphate <=> Indole. Indoleglycerol phosphate <=> Indole + D-Glyceraldehyde 3-phosphate (R02340, EC 4.2.1.20). Catalysed by tryptophan synthase alpha chain: EQG70_10765; tryptophan synthase beta chain: trpB (EQG70_10770).
* 7,8-Dihydroneopterin 3'-triphosphate <=> 6-Carboxy-5,6,7,8-tetrahydropterin. 7,8-Dihydroneopterin 3'-triphosphate + H2O <=> 6-Carboxy-5,6,7,8-tetrahydropterin + Acetaldehyde + Triphosphate (R09959, EC 4.1.2.50). Catalysed by 6-pyruvoyltetrahydropterin/6-carboxytetrahydropterin synthase: EQG70_15780.
* Acetate <=> Acetyl-CoA. ATP + Acetate + CoA <=> AMP + Diphosphate + Acetyl-CoA (R00235, EC 6.2.1.1). Catalysed by acetyl-CoA synthetase: EQG70_03585, acs (EQG70_05045), EQG70_14160.
* 2-Amino-3-carboxymuconate semialdehyde <=> 2-Aminomuconate semialdehyde. 2-Amino-3-carboxymuconate semialdehyde <=> 2-Aminomuconate semialdehyde + CO2 (R04323, EC 4.1.1.45). Catalysed by aminocarboxymuconate-semialdehyde decarboxylase: EQG70_17540.
* 5,10-Methylenetetrahydrofolate <=> 5-Methyltetrahydrofolate. 5-Methyltetrahydrofolate + NAD+ <=> 5,10-Methylenetetrahydrofolate + NADH + H+ (R07168, EC 1.5.1.54). Catalysed by methylenetetrahydrofolate reductase (NADH): EQG70_03295, EQG70_16165.
* 2-Oxo-3-hydroxy-4-phosphobutanoate <=> O-Phospho-4-hydroxy-L-threonine. O-Phospho-4-hydroxy-L-threonine + 2-Oxoglutarate <=> 2-Oxo-3-hydroxy-4-phosphobutanoate + L-Glutamate (R05085, EC 2.6.1.52). Catalysed by phosphoserine aminotransferase: EQG70_13660.
* O-Phospho-L-serine <=> N-[(2S)-2-Amino-2-carboxyethyl]-L-glutamate. O-Phospho-L-serine + L-Glutamate <=> N-[(2S)-2-Amino-2-carboxyethyl]-L-glutamate + Orthophosphate (R11705, EC 2.5.1.140). Catalysed by N-(2-amino-2-carboxyethyl)-L-glutamate synthase: sbnA (EQG70_12300).
* 5-Aminopentanal <=> 5-Aminopentanoate. 5-Aminopentanal + NAD+ + H2O <=> 5-Aminopentanoate + NADH + H+ (R12215, EC 1.2.1.19). Catalysed by aminobutyraldehyde dehydrogenase: EQG70_02125.
* Thiamin monophosphate <=> Thiamine. Thiamin monophosphate + H2O <=> Thiamine + Orthophosphate (R02135, EC 3.1.3.100). Catalysed by ribosome biogenesis GTPase / thiamine phosphate phosphatase: EQG70_06945.
* 2-trans,6-trans-Farnesal <=> Farnesoic acid. 2-trans,6-trans-Farnesal + NAD+ + H2O <=> Farnesoic acid + NADH + H+ (R08146, EC 1.2.1.3). Catalysed by aldehyde dehydrogenase (NAD+): EQG70_08090.
* Maleic acid <=> Fumarate (R01087, EC 5.2.1.1). Catalysed by maleate isomerase: EQG70_03190.
* L-Threonine <=> 2-Oxobutanoate. L-Threonine <=> 2-Oxobutanoate + Ammonia (R00996, EC 4.3.1.19). Catalysed by threonine dehydratase: EQG70_13080.
* S-Adenosyl-L-homocysteine <=> S-Ribosyl-L-homocysteine. S-Adenosyl-L-homocysteine + H2O <=> S-Ribosyl-L-homocysteine + Adenine (R00194, EC 3.2.2.9). Catalysed by adenosylhomocysteine nucleosidase: EQG70_08220.
* 7,8-Dihydroneopterin 3'-triphosphate <=> 6-Pyruvoyltetrahydropterin. 7,8-Dihydroneopterin 3'-triphosphate <=> 6-Pyruvoyltetrahydropterin + Triphosphate (R04286, EC 4.2.3.12). Catalysed by 6-pyruvoyltetrahydropterin/6-carboxytetrahydropterin synthase: EQG70_15780.
* Ammonia <=> L-Glutamine. ATP + L-Glutamate + Ammonia <=> ADP + Orthophosphate + L-Glutamine (R00253, EC 6.3.1.2). Catalysed by glutamine synthetase: EQG70_02750, glnA (EQG70_11130), glnA (EQG70_11140).
* Very-long-chain acyl-CoA <=> Very-long-chain alpha-carboxyacyl-CoA. ATP + Very-long-chain acyl-CoA + HCO3- <=> ADP + Orthophosphate + Very-long-chain alpha-carboxyacyl-CoA (R13256, EC 6.4.1.-). Catalysed by acetyl-CoA/propionyl-CoA/long-chain acyl-CoA carboxylase, biotin carboxylase, biotin carboxyl carrier protein: EQG70_12285, EQG70_16355; propionyl-CoA/long-chain acyl-CoA carboxylase carboxyl transferase subunit: EQG70_12240.
* Chorismate <=> Anthranilate. Chorismate + Ammonia <=> Anthranilate + Pyruvate + H2O (R00985, EC 4.1.3.27). Catalysed by anthranilate synthase component I: EQG70_10785.
* Chorismate <=> Anthranilate. Chorismate + L-Glutamine <=> Anthranilate + Pyruvate + L-Glutamate (R00986, EC 4.1.3.27). Catalysed by anthranilate synthase component I: EQG70_10785.
* Anthranilate <=> N-(5-Phospho-D-ribosyl)anthranilate. N-(5-Phospho-D-ribosyl)anthranilate + Diphosphate <=> Anthranilate + 5-Phospho-alpha-D-ribose 1-diphosphate (R01073, EC 2.4.2.18). Catalysed by anthranilate phosphoribosyltransferase: trpD (EQG70_09690).
* N-(5-Phospho-D-ribosyl)anthranilate <=> 1-(2-Carboxyphenylamino)-1-deoxy-D-ribulose 5-phosphate (R03509, EC 5.3.1.24). Catalysed by phosphoribosyl isomerase A: priA.
* Indoleglycerol phosphate <=> L-Tryptophan. L-Serine + Indoleglycerol phosphate <=> L-Tryptophan + D-Glyceraldehyde 3-phosphate + H2O (R02722, EC 4.2.1.20). Catalysed by tryptophan synthase alpha chain: EQG70_10765; tryptophan synthase beta chain: trpB.
* (2R)-3-Sulfolactate <=> 3-Sulfopyruvate. (2R)-3-Sulfolactate + NAD+ <=> 3-Sulfopyruvate + NADH + H+ (R07136, EC 1.1.1.37). Catalysed by malate dehydrogenase: EQG70_11050.
* D-glycero-beta-D-manno-Heptose 7-phosphate <=> D-glycero-beta-D-manno-Heptose 1,7-bisphosphate. ATP + D-glycero-beta-D-manno-Heptose 7-phosphate <=> ADP + D-glycero-beta-D-manno-Heptose 1,7-bisphosphate (R05646, EC 2.7.1.167). Catalysed by D-beta-D-heptose 7-phosphate kinase / D-beta-D-heptose 1-phosphate adenosyltransferase: EQG70_10065.
* D-glycero-beta-D-manno-Heptose 1-phosphate <=> ADP-D-glycero-beta-D-manno-heptose. ATP + D-glycero-beta-D-manno-Heptose 1-phosphate <=> Diphosphate + ADP-D-glycero-beta-D-manno-heptose (R05644, EC 2.7.7.70). Catalysed by D-beta-D-heptose 7-phosphate kinase / D-beta-D-heptose 1-phosphate adenosyltransferase: EQG70_10065.
* Homogentisate <=> 4-Maleylacetoacetate. Homogentisate + Oxygen <=> 4-Maleylacetoacetate (R02519, EC 1.13.11.5). Catalysed by homogentisate 1,2-dioxygenase: EQG70_03510.
* 4-Fumarylacetoacetate <=> Acetoacetate + Fumarate. Acetoacetate + Fumarate <=> 4-Fumarylacetoacetate + H2O (R01364, EC 3.7.1.2). Catalysed by fumarylacetoacetase: fahA (EQG70_03520).
* Propanoyl-CoA <=> Propenoyl-CoA. Propanoyl-CoA + Oxygen <=> Propenoyl-CoA + Hydrogen peroxide (R12356, EC 1.3.3.6). Catalysed by acyl-CoA oxidase: EQG70_12195.
* 3-Oxopropanoate <=> Acetyl-CoA. 3-Oxopropanoate + CoA + NAD+ <=> Acetyl-CoA + CO2 + NADH + H+ (R00705, EC 1.2.1.18, 1.2.1.27). Catalysed by malonate-semialdehyde dehydrogenase (acetylating) / methylmalonate-semialdehyde dehydrogenase: mmsA (EQG70_00735), mmsA (EQG70_13560).
* 3-Oxopropanoate <=> Acetyl-CoA. 3-Oxopropanoate + CoA + NADP+ <=> Acetyl-CoA + CO2 + NADPH + H+ (R00706, EC 1.2.1.18). Catalysed by malonate-semialdehyde dehydrogenase (acetylating) / methylmalonate-semialdehyde dehydrogenase: mmsA.
* 2-Hydroxycyclohexane-1-carbonyl-CoA <=> 2-Oxocyclohexane-1-carbonyl-CoA. 2-Hydroxycyclohexane-1-carbonyl-CoA + NAD+ <=> 2-Oxocyclohexane-1-carbonyl-CoA + NADH + H+ (R05582, EC 1.1.1.-). Catalysed by 2-hydroxycyclohexanecarboxyl-CoA dehydrogenase: EQG70_16855.
* Ascorbate <=> L-Ascorbate 6-phosphate. Protein N(pi)-phospho-L-histidine + Ascorbate <=> Protein histidine + L-Ascorbate 6-phosphate (R07671, EC 2.7.1.194). Catalysed by ascorbate PTS system EIIA or EIIAB component: EQG70_01050; ascorbate PTS system EIIC component: EQG70_01055.

This pathway is Metabolic pathways - Kocuria rosea.
KEGG pathway krs01100
